Cardiolipin Biosynthesis CL(16:0/20:2(11Z,14Z)/22:5(7Z,10Z,13Z,16Z,19Z)/18:4(6Z,9Z,12Z,15Z)) (SMP0207161)

Organism: Homo sapiens
Category: Metabolite Pathway / Metabolic

Summary
Cardiolipin (CL) is an important component of the inner mitochondrial membrane where it constitutes about 20% of the total lipid composition. It is essential for the optimal function of numerous enzymes that are involved in mitochondrial energy metabolism (Wikipedia). Cardiolipin biosynthesis occurs mainly in the mitochondria, but there also exists an alternative synthesis route for CDP-diacylglycerol that takes place in the endoplasmic reticulum. This second route may supplement this pathway. All membrane-localized enzymes are coloured dark green in the image. First, dihydroxyacetone phosphate (or glycerone phosphate) from glycolysis is used by the cytosolic enzyme glycerol-3-phosphate dehydrogenase [NAD(+)] to synthesize sn-glycerol 3-phosphate. Second, the mitochondrial outer membrane enzyme glycerol-3-phosphate acyltransferase esterifies an acyl-group to the sn-1 position of sn-glycerol 3-phosphate to form 1-acyl-sn-glycerol 3-phosphate (lysophosphatidic acid or LPA). Third, the enzyme 1-acyl-sn-glycerol-3-phosphate acyltransferase converts LPA into phosphatidic acid (PA or 1,2-diacyl-sn-glycerol 3-phosphate) by esterifying an acyl-group to the sn-2 position of the glycerol backbone. PA is then transferred to the inner mitochondrial membrane to continue cardiolipin synthesis. Fourth, magnesium-dependent phosphatidate cytidylyltransferase catalyzes the conversion of PA into CDP-diacylglycerol. Fifth, CDP-diacylglycerol--glycerol-3-phosphate 3-phosphatidyltransferase synthesizes phosphatidylglycerophosphate (PGP). Sixth, phosphatidylglycerophosphatase and protein-tyrosine phosphatase dephosphorylates PGP to form phosphatidylglycerol (PG). Last, cardiolipin synthase catalyzes the synthesis of cardiolipin by transferring a phosphatidyl group from a second CDP-diacylglycerol to PG. It requires a divalent metal cation cofactor.

Reactions among these elements
1. Dihydroxyacetone phosphate + NADH => Glycerol 3-phosphate + NAD; catalysed by Glycerol-3-phosphate dehydrogenase [NAD(+)], cytoplasmic (GPD1)
2. LysoPA(16:0/0:0) + Eicosadienoyl-CoA => Coenzyme A + PA(16:0/20:2(11Z,14Z)); catalysed by 1-Acyl-sn-glycerol-3-phosphate acyltransferase epsilon

Proteins
Glycerol-3-phosphate dehydrogenase [NAD(+)], cytoplasmic (GPD1, P21695); 1-Acyl-sn-glycerol-3-phosphate acyltransferase epsilon (AGPAT5, Q9NUQ2); Phosphatidate cytidylyltransferase 2 (CDS2, O95674); CDP-diacylglycerol--glycerol-3-phosphate 3-phosphatidyltransferase, mitochondrial (PGS1, Q32NB8); Phosphatidylglycerophosphatase and protein-tyrosine phosphatase 1 (PTPMT1, Q8WUK0); Cardiolipin synthase (CRLS1, Q9UJA2); Glycerol-3-phosphate acyltransferase

Genes in the diagram
GPAM

Metabolites
Coenzyme A; Cytidine monophosphate; Cytidine triphosphate; Dihydroxyacetone phosphate; Eicosadienoyl-CoA; Glycerol 3-phosphate; Hydrogen Ion; LysoPA(16:0/0:0); NAD; NADH; PA(16:0/20:2(11Z,14Z)); PG(16:0/16:0); Phosphate; Pyrophosphate; Water

References
PMID 16678169, PMID 21173190, PMID 22409430, PMID 18238778, PMID 24549054, PMID 7772607, PMID 14702039, PMID 17974005